One subsystem of 154288.73 (emmamglass/ProbioticsAndWomensHealth), a genome-scale metabolic model of Turicibacter sanguinis: 4 reactions and 7 genes.
The model file names no subsystems; reactions are grouped by the subsystem or pathway that their identifiers have in BiGG, VMH, KEGG or MetaCyc, so a group may be only a fragment of its pathway.
Gene identifiers with a prefix, such as tsg:HLK68_03795, appear to be sequence matches in KEGG and can belong to other species.

- cis-3-Chloro-2-propene-1-ol + NAD ⇌ cis-3-Chloroallyl aldehyde + NADH + H+ in the cytosol. cis-3-Chloro-2-propene-1-ol:NAD+ oxidoreductase (EC 1.1.1.1), encoded by tsg:HLK68_03795 or tsg:HLK68_09715.
- H2O + cis-3-Chloroallyl aldehyde → cis-3-Chloroacrylic acid + 3 H+ in the cytosol. rxn06890 (EC 1.2.1.3), encoded by tsg:HLK68_13975.
- Ethyne + H2O + ATP + H+ + Reducedferredoxin ⇌ Ethylene + ADP + Phosphate + Oxidizedferredoxin in the cytosol. Reduced Ferredoxin:Acetylene Oxidoreductase (Atp-Hydrolysing) (EC 1.18.6.1), encoded by ava:Ava_4029 or aoe:Clos_0309 or ccb:Clocel_2833 or tsg:HLK68_07465.
- 2-Chloroethanal + H2O + NAD ⇌ Chloroacetic acid + NADH + 2 H+ in the cytosol. Chloroacetaldehyde:NAD+ oxidoreductase (EC 1.2.1.-, 1.2.1.3), encoded by tsg:HLK68_13975.

Genes: tsg:HLK68_03795, tsg:HLK68_09715, ava:Ava_4029, aoe:Clos_0309, ccb:Clocel_2833, tsg:HLK68_07465, tsg:HLK68_13975

Subsystem: Chloroalkane and chloroalkene degradation